iEC042_1314 (pascalaldo/bigg_models_data): Exchange
Organism: an organism or community that the file does not name
53 reactions and 5 genes.

1. O-acetyl-L-serine sulfhydrylase (SLCYSS), EC 2.5.1.47
   O-Acetyl-L-serine + Thiosulfate => Acetate + S-Sulfo-L-cysteine  (cytosol)
   Genes: EC042_2630

2. glutathione peroxidase (GSHPO)
   2 Reduced glutathione + Hydrogen peroxide => Oxidized glutathione + 2 H2O  (cytosol)
   Genes: EC042_1877

3. agmatine/putrescine antiporter (periplasm) (AGMPTRCtpp)
   Putrescine [cytosol] + Agmatine [periplasm] <=> Agmatine [cytosol] + Putrescine [periplasm]
   Genes: EC042_0610

4. diguanylate cyclase (DGUNC)
   2 GTP => 2 Diphosphate + cdigmp  (cytosol)
   Genes: EC042_1648 or EC042_1647

5. fe[e] Exchange (EX_fe(e))
   Iron => fe_e  (extracellular space)

Boundary reactions, extracellular space, leaves the system: 4-Hydroxyphenylacetate; 4-Aminobenzoate; cis-Aconitate; Ferrioxamine-B; tricarballylate; Trithionate; 4-Hydroxy-L-threonine; Ferrioxamine-E-fe; Ferrioxamine-E; Phosphoenolpyruvate; 2-3-dihydroxybenzoylserine trimer; Tetrathionate; Salmochelin-S4; D-Tagatose; Oxaloacetate; Salmochelin-S2-Fe-III; L-Cystine; 2-3-dihydroxybenzoylserine trimer-Fe-III; 2-Deoxy-D-ribose; Ferrioxamine-B-fe; Salmochelin-S4-Fe-III; D-Glycerate-2-phosphate; Formamide; Membrane LPS mixture; Salmochelin-SX; 2-Aminoethylphosphonate; Isocitrate; O-antigen-x20-core-oligosaccharide-lipid-A; residual-atoms-of-reaction-DMBZIDSYN; Salmochelin-S2; N-Ribosylnicotinamide; Aminoimidazole-riboside; 1-deoxy-D-xylulose; 3-Phospho-D-glycerate; Undecaprenyl diphosphate galactose-rhamnose-mannose-abequose; Ferrioxamine-G-fe; Undecaprenyl diphosphate galactose-rhamnose-mannose-abequose-acetyl; L-gulonate; Ferrioxamine-G; Diacetyl; cellobiose; (R,R)-2,3-Butanediol; 1,3-Propanediol; Ribitol; Benzoate; D-Arabitol; KO-KDO-LIPID A.

Boundary reactions, extracellular space, closed by default: Chitobiose.